A KEGG organism pathway
Organism: Escherichia coli W (Prokaryotes > Bacteria > Enterobacteria > Escherichia)
Projected from a reference pathway through KEGG orthologs, so not all of it need apply to this organism.

Reaction sequence 1 (genes listed for only part of it):
Step 1: Tetrahydrofolate <=> 5,10-Methylenetetrahydrofolate. 5,10-Methylenetetrahydrofolate + Glycine + H2O <=> Tetrahydrofolate + L-Serine (R00945, EC 2.1.2.1). Catalysed by glycine hydroxymethyltransferase: glyA (ECW_m2777).
Step 2: 5,10-Methylenetetrahydrofolate <=> 5,10-Methenyltetrahydrofolate. 5,10-Methylenetetrahydrofolate + NADP+ <=> 5,10-Methenyltetrahydrofolate + NADPH (R01220, EC 1.5.1.5). Catalysed by methylenetetrahydrofolate dehydrogenase (NADP+) / methenyltetrahydrofolate cyclohydrolase: folD (ECW_m0600).
Step 3: 5,10-Methenyltetrahydrofolate <=> 10-Formyltetrahydrofolate. 5,10-Methenyltetrahydrofolate + H2O <=> 10-Formyltetrahydrofolate + H+ (R01655, EC 3.5.4.9). Catalysed by methylenetetrahydrofolate dehydrogenase (NADP+) / methenyltetrahydrofolate cyclohydrolase: folD.
Step 4: 10-Formyltetrahydrofolate <=> Tetrahydrofolate. Reaction R00943. No gene is listed for this step.

Further reactions:
* 5-Methyltetrahydrofolate <=> Tetrahydrofolate. 5-Methyltetrahydrofolate + L-Homocysteine <=> Tetrahydrofolate + L-Methionine (R00946, EC 2.1.1.13). Catalysed by 5-methyltetrahydrofolate--homocysteine methyltransferase: metH (ECW_m4378).
* Tetrahydrofolate <=> 5,10-Methylenetetrahydrofolate. [Protein]-S8-aminomethyldihydrolipoyllysine + Tetrahydrofolate <=> Dihydrolipoylprotein + 5,10-Methylenetetrahydrofolate + Ammonia (R04125, EC 2.1.2.10). Catalysed by glycine cleavage system T protein (aminomethyltransferase): gcvT (ECW_m3158).
* 5,10-Methylenetetrahydrofolate <=> Dihydrofolate. dUMP + 5,10-Methylenetetrahydrofolate <=> Dihydrofolate + dTMP (R02101, EC 2.1.1.45). Catalysed by thymidylate synthase: thyA (ECW_m3069).
* Dihydrofolate <=> Tetrahydrofolate. Tetrahydrofolate + NAD+ <=> Dihydrofolate + NADH + H+ (R00936, EC 1.5.1.3). Catalysed by dihydrofolate reductase: folA (ECW_m0048); dihydromonapterin reductase / dihydrofolate reductase: folM (ECW_m1771).
* Dihydrofolate <=> Tetrahydrofolate. Tetrahydrofolate + NADP+ <=> Dihydrofolate + NADPH + H+ (R00939, EC 1.5.1.3). Catalysed by dihydrofolate reductase: folA; dihydromonapterin reductase / dihydrofolate reductase: folM.
* 5,10-Methylenetetrahydrofolate => 5-Methyltetrahydrofolate. 5-Methyltetrahydrofolate + NAD+ <=> 5,10-Methylenetetrahydrofolate + NADH + H+ (R07168, EC 1.5.1.54). Catalysed by methylenetetrahydrofolate reductase (NADH): metF (ECW_m4298).
* 5,10-Methenyltetrahydrofolate => Folinic acid. Folinic acid <=> 5,10-Methenyltetrahydrofolate + H2O (R02300, EC 2.1.2.10). Catalysed by glycine cleavage system T protein (aminomethyltransferase): gcvT.
* Folinic acid => 5,10-Methenyltetrahydrofolate. ATP + Folinic acid + H+ <=> ADP + Orthophosphate + 5,10-Methenyltetrahydrofolate (R02301, EC 6.3.3.2). Catalysed by 5-formyltetrahydrofolate cyclo-ligase: ygfA (ECW_m3165).
* 5,10-Methenyltetrahydrofolate => Tetrahydrofolate. 5'-Phosphoribosylglycinamide + 5,10-Methenyltetrahydrofolate + H2O <=> 5'-Phosphoribosyl-N-formylglycinamide + Tetrahydrofolate (R04326, EC 2.1.2.2). Catalysed by phosphoribosylglycinamide formyltransferase 1: purN (ECW_m2723).
* 10-Formyltetrahydrofolate => Tetrahydrofolate. 10-Formyltetrahydrofolate + H2O <=> Formate + Tetrahydrofolate (R00944, EC 3.5.1.10). Catalysed by formyltetrahydrofolate deformylase: purU (ECW_m1324).
* 10-Formyltetrahydrofolate => Tetrahydrofolate. L-Methionyl-tRNA + 10-Formyltetrahydrofolate <=> Tetrahydrofolate + N-Formylmethionyl-tRNA (R03940, EC 2.1.2.9). Catalysed by methionyl-tRNA formyltransferase: fmt (ECW_m3555).
* 10-Formyltetrahydrofolate <=> Tetrahydrofolate. 10-Formyltetrahydrofolate + 5'-Phosphoribosylglycinamide <=> Tetrahydrofolate + 5'-Phosphoribosyl-N-formylglycinamide (R04325, EC 2.1.2.2). Catalysed by phosphoribosylglycinamide formyltransferase 1: purN.
* 10-Formyltetrahydrofolate <=> Tetrahydrofolate. 10-Formyltetrahydrofolate + 1-(5'-Phosphoribosyl)-5-amino-4-imidazolecarboxamide <=> Tetrahydrofolate + 1-(5'-Phosphoribosyl)-5-formamido-4-imidazolecarboxamide (R04560, EC 2.1.2.3). Catalysed by phosphoribosylaminoimidazolecarboxamide formyltransferase / IMP cyclohydrolase: purH (ECW_m4366).
* Folate => Tetrahydrofolate. Tetrahydrofolate + 2 NAD+ <=> Folate + 2 NADH + 2 H+ (R00937, EC 1.5.1.3). Catalysed by dihydrofolate reductase: folA.
* Folate => Tetrahydrofolate. Tetrahydrofolate + 2 NADP+ <=> Folate + 2 NADPH + 2 H+ (R00940, EC 1.5.1.3). Catalysed by dihydrofolate reductase: folA.
* Folate <=> Dihydrofolate. Dihydrofolate + NAD+ <=> Folate + NADH + H+ (R02235, EC 1.5.1.3). Catalysed by dihydrofolate reductase: folA.
* Folate <=> Dihydrofolate. Dihydrofolate + NADP+ <=> Folate + NADPH + H+ (R02236, EC 1.5.1.3). Catalysed by dihydrofolate reductase: folA.

This pathway is One carbon pool by folate - Escherichia coli W.
KEGG pathway elw00670
Class: Metabolism > Metabolism of cofactors and vitamins

Modules complete in this genome:
* Tetrahydrofolate biosynthesis, GTP => THF (M00126)
* Betaine biosynthesis, choline => betaine (M00555)
* Glycine cleavage system (M00621)
